# Carbapenem biosynthesis - Pseudomonas aeruginosa UCBPP-PA14
KEGG pathway pau00332
Organism: Pseudomonas aeruginosa UCBPP-PA14 (Prokaryotes > Bacteria > other Gammaproteobacteria > Pseudomonas)
The steps and any description are KEGG's general ones. This genome's genes are matched to them by orthology.
Class: Metabolism > Biosynthesis of other secondary metabolites

[Reactions]
- L-Glutamate => L-Glutamyl 5-phosphate. ATP + L-Glutamate <=> ADP + L-Glutamyl 5-phosphate (R00239, EC 2.7.2.11). Catalysed by glutamate 5-kinase: proB (PA14_60420).
- L-Glutamyl 5-phosphate => L-Glutamate 5-semialdehyde. L-Glutamate 5-semialdehyde + Orthophosphate + NADP+ <=> L-Glutamyl 5-phosphate + NADPH + H+ (R03313, EC 1.2.1.41). Catalysed by glutamate-5-semialdehyde dehydrogenase: proA (PA14_12010).
